Halomonas_RASTV3 (EnuhBlaise/Halomonas-elongata-Genome-Scale-Model): Tyrosine metabolism
Organism: an organism or community that the file does not name
5 reactions and 5 genes.
The model file names no subsystems; reactions are grouped by the subsystem or pathway that their identifiers have in BiGG, VMH, KEGG or MetaCyc, so a group may be only a fragment of its pathway.

1. 4 Hydroxyphenylpyruvateoxygen oxidoreductase (34HPPOR), EC 1.13.11.27
   3-(4-Hydroxyphenyl)pyruvate + O2 → CO2 + Homogentisate  (cytosol)
   Genes: fig_6666666_879901_peg_62

2. Homogentisateoxygen 1 2 oxidoreductase  decyclizing (HGNTOR), EC 1.13.11.5
   O2 + Homogentisate → H+ + 4 Maleylacetoacetate  (cytosol)
   Genes: fig_6666666_879901_peg_759

3. Maleylacetoacetate isomerase (MACACI), EC 5.2.1.2
   4 Maleylacetoacetate → 4 Fumarylacetoacetate  (cytosol)
   Genes: fig_6666666_879901_peg_757

4. Fumarylacetoacetase (FUMAC), EC 3.7.1.2
   H2O + 4 Fumarylacetoacetate → Acetoacetate + Fumarate + H+  (cytosol)

5. 2-hydroxyhepta-2,4-diene-1,7-dioate isomerase (HHDDI)
   2-Hydroxyhepta-2-4-dienedioate ⇌ 2-Oxohept-3-ene-1,7-dioate  (cytosol)
   Genes: fig_6666666_879901_peg_3113 or fig_6666666_879901_peg_3338

Genes: fig_6666666_879901_peg_62, fig_6666666_879901_peg_759, fig_6666666_879901_peg_3113, fig_6666666_879901_peg_3338, fig_6666666_879901_peg_757